One subsystem of YL58 (AGStecher/OMM12-Resource), a genome-scale metabolic model of Blautia producta: 10 reactions and 6 genes.

reaction | equation | compartment | EC | gene rule | PMID
alpha-D-Glucose 1-phosphate 1,6-phosphomutase | Glucose-1-phosphate <=> D-glucose-6-phosphate | cytosol | 5.4.2.2, 2.7.5.1 | QQQ94244_1 or QQQ95633_1 | -
D-Ribose 1,5-phosphomutase | Ribose 1-phosphate <=> ribose-5-phosphate | cytosol | 5.4.2.7, 2.7.5.6 | QQQ93650_1 or QQQ94244_1 or QQQ95633_1 | -
dTTP:alpha-D-glucose-1-phosphate thymidylyltransferase | Glucose-1-phosphate + TTP <=> PPi + dTDPglucose | cytosol | 2.7.7.24 | QQQ92794_1 | -
dTDPglucose 4,6-hydro-lyase | dTDPglucose => H2O + dTDP-4-oxo-6-deoxy-D-glucose | cytosol | 4.2.1.46 | QQQ92791_1 | -
dTDP-4-dehydro-6-deoxy-D-glucose 3,5-epimerase | dTDP-4-oxo-6-deoxy-D-glucose <=> dTDP-4-oxo-L-rhamnose | cytosol | 5.1.3.13 | - | -
dTDP-6-deoxy-L-mannose:NADP+ 4-oxidoreductase | NADP + dTDP-rhamnose <=> H+ + NADPH + dTDP-4-oxo-L-rhamnose | cytosol | 1.1.1.133 | QQQ92793_1 | -
alpha-D-Hexose 1-phosphate 1,6-phosphomutase | alpha-D-Hexose 1-phosphate <=> alpha-D-Hexose 6-phosphate | cytosol | 5.4.2.2, 2.7.5.1 | QQQ94244_1 or QQQ95633_1 | -
dTDP-6-deoxy-L-mannose:NADP+ 4-oxidoreductase | NADP + GDP-L-rhamnose <=> H+ + NADPH + GDP-4-oxo-L-rhamnose | cytosol | 1.1.1.133 | QQQ92793_1 | -
alpha-D-glucose 1,6-phosphomutase | Glucose-1-phosphate <=> beta-D-Glucose 6-phosphate | cytosol | 5.4.2.2, 2.7.5.1 | QQQ94244_1 or QQQ95633_1 | -
D-Ribose 1,5-phosphomutase | Ribose 1-phosphate <=> alpha-D-Ribose 5-phosphate | cytosol | 5.4.2.7, 2.7.5.6 | QQQ93650_1 or QQQ94244_1 or QQQ95633_1 | -

Genes: QQQ94244_1, QQQ95633_1, QQQ93650_1, QQQ92794_1, QQQ92791_1, QQQ92793_1

Subsystem: dTDP-L-rhamnose biosynthesis